One subsystem of Generated by homology with MetaCyc database (JunGeng/Microbiota-D3), a genome-scale metabolic model of Eggerthella lenta DSM 2243: 3 reactions and 4 genes.

- acetate + ATP <=> acetyl phosphate + ADP in the system. acetate kinase (EC 2.7.2.1), encoded by LUA64_RS08160 [WP_009307147.1].
- acetyl-CoA + phosphate <=> acetyl phosphate + CoA in the system. phosphate acetyltransferase;phosphotransacetylase (EC 2.3.1.8), encoded by pta [WP_009307146.1].
- (S)-3-hydroxybutanoyl-CoA <=> crotonyl-CoA + H2O in the system. crotonyl-CoA hydratase;(S)-3-hydroxybutanoyl-CoA hydratase;crotonase;(S)-3-hydroxybutanoyl-CoA hydro-lyase (crotonoyl-CoA-forming);3-hydroxybutyryl-CoA dehydratase (EC 4.2.1.150), encoded by LUA64_RS08550 [WP_009304362.1] or LUA64_RS15040 [WP_015761540.1].

Genes: LUA64_RS08160, LUA64_RS08550, LUA64_RS15040, pta

Subsystem: gallate degradation III (anaerobic)